Desulfovibrio_11 (cgj-tang/MAMBO_MCMC_run): Naphthalene degradation
Organism: Nitratidesulfovibrio vulgaris str. Hildenborough
8 reactions and 5 genes.
The model file names no subsystems; reactions are grouped by the subsystem or pathway that their identifiers have in BiGG, VMH, KEGG or MetaCyc, so a group may be only a fragment of its pathway.

1. rxn04723, EC 1.2.1.-
   H2O + NAD + 3-Methylsalicylaldehyde <-> NADH + 2 H+ + 3-Methylsalicylate  (cytosol_0)
   Genes: fig|882.5.peg.2764

2. 3E 4 2 hydroxyphenyl 2 oxobut 3 enoate hydro lyase, EC 4.1.2.45, 4.2.1.-
   Pyruvate + Salicylaldehyde <-> H2O + trans-O-Hydroxybenzylidenepyruvate  (cytosol_0)
   Genes: fig|882.5.peg.2401

3. 2 naphthylmethanol NAD oxidoreductase, EC 1.1.1.1
   NAD + (2-Naphthyl)methanol <-> NADH + H+ + 2-Naphthaldehyde  (cytosol_0)
   Genes: (fig|882.5.peg.2606) or (fig|882.5.peg.2178) or (fig|882.5.peg.2169)

4. rxn04737, EC 1.2.1.-
   H2O + NAD + 2-Naphthaldehyde <-> NADH + 2 H+ + 2-Naphthoic acid  (cytosol_0)
   Genes: fig|882.5.peg.2764

5. salicylaldehyde:NAD+ oxidoreductase, EC 1.2.1.-, 1.2.1.65
   H2O + NAD + Salicylaldehyde <-> NADH + 2 H+ + SALC  (cytosol_0)
   Genes: fig|882.5.peg.2764

6. 1 hydroxymethylnaphthalene NAD oxidoreductase, EC 1.1.1.1
   NAD + 1-Naphthalenemethanol <-> NADH + H+ + 1-Naphthaldehyde  (cytosol_0)
   Genes: (fig|882.5.peg.2169) or (fig|882.5.peg.2606) or (fig|882.5.peg.2178)

7. rxn04727, EC 1.2.1.-
   H2O + NAD + 1-Naphthaldehyde <-> NADH + 2 H+ + 1-Naphthoic acid  (cytosol_0)
   Genes: fig|882.5.peg.2764

8. rxn04744, EC 1.2.1.-
   H2O + NAD + 4-Hydroxymethylsalicylaldehyde <-> NADH + 2 H+ + 4-Hydroxymethylsalicylate  (cytosol_0)
   Genes: fig|882.5.peg.2764

Genes: fig|882.5.peg.2764, fig|882.5.peg.2401, fig|882.5.peg.2606, fig|882.5.peg.2178, fig|882.5.peg.2169